One subsystem of KBase model GCF_000300235.2, a genome-scale metabolic model of Thalassospira xiamenensis M-5 = DSM 17429: 16 reactions and 22 genes.
The model file names no subsystems; reactions are grouped by the subsystem or pathway that their identifiers have in BiGG, VMH, KEGG or MetaCyc, so a group may be only a fragment of its pathway.

reaction | equation | compartment | EC | gene rule | PMID
5-Amino-2-oxopentanoate:2-oxoglutarate aminotransferase | 2-Oxoglutarate + L-histidinol-phosphate <=> L-Glutamate + imidazole acetol-phosphate | cytosol | 2.6.1.9 | hisC [TH3_RS18030] | -
N-Formyl-L-glutamate amidohydrolase | H2O + N-Formyl-L-glutamate <=> L-Glutamate + Formate | cytosol | 3.5.1.68 | TH3_RS07405 and hutG [TH3_RS19050] | -
1-(5-phospho-D-ribosyl)-ATP:diphosphate phospho-alpha-D-ribosyl-transferase | ATP + PRPP => PPi + H+ + Phosphoribosyl-ATP | cytosol | 2.4.2.17 | hisG [TH3_RS15475] or TH3_RS08685 | -
Phosphoribosyl-ATP pyrophosphohydrolase | H2O + Phosphoribosyl-ATP => PPi + 2 H+ + Phosphoribosyl-AMP | cytosol | 3.6.1.31 | hisI [TH3_RS08395] and TH3_RS20515 | -
1-(5-phospho-D-ribosyl)-AMP 1,6-hydrolase | H2O + Phosphoribosyl-AMP <=> phosphoribosylformiminoaicar-phosphate | cytosol | 3.5.4.19 | hisI [TH3_RS08395] and TH3_RS20515 | -
N-(5'-Phospho-D-ribosylformimino)-5-amino-1- (5''-phospho-D-ribosyl)-4-imidazolecarboxamide ketol-isomerase | H+ + phosphoribosylformiminoaicar-phosphate <=> phosphoribulosylformimino-AICAR-phosphate | cytosol | 5.3.1.16 | hisA [TH3_RS20525] | -
Imidazole-glycerol-3-phosphate synthase | L-Glutamine + phosphoribulosylformimino-AICAR-phosphate => L-Glutamate + 2 H+ + D-erythro-imidazol-glycerol-phosphate + AICAR | cytosol | 2.4.2.-, 4.1.3.-, 4.3.2.10 | hisH [TH3_RS20535] and hisF [TH3_RS20520] | -
D-erythro-1-(Imidazol-4-yl)glycerol 3-phosphate hydro-lyase | D-erythro-imidazol-glycerol-phosphate => H2O + imidazole acetol-phosphate | cytosol | 4.2.1.19 | hisB [TH3_RS20545] | -
L-Histidinol-phosphate phosphohydrolase | H2O + L-histidinol-phosphate => Phosphate + L-Histidinol | cytosol | 3.1.3.15 | hisN [TH3_RS18845] | -
L-Histidinol:NAD+ oxidoreductase | NAD + L-Histidinol <=> NADH + H+ + L-Histidinal | cytosol | 1.1.1.23 | hisD [TH3_RS15470] | -
L-Histidinal:NAD+ oxidoreductase | H2O + NAD + L-Histidinal => NADH + 2 H+ + L-Histidine | cytosol | 1.1.1.23 | hisD [TH3_RS15470] | -
L-histidine ammonia-lyase (urocanate-forming) | L-Histidine => NH3 + Urocanate | cytosol | 4.3.1.3 | hutH [TH3_RS19055] | -
4,5-Dihydro-4-oxo-5-imidazolepropanoate hydro-lyase | H+ + 4-Imidazolone-5-propanoate <=> H2O + Urocanate | cytosol | 4.2.1.49 | hutU [TH3_RS19045] | -
4-imidazolone-5-propanoate amidohydrolase | H2O + H+ + 4-Imidazolone-5-propanoate => N-Formimino-L-glutamate | cytosol | 3.5.2.7 | hutI [TH3_RS19060] | -
N-Formimino-L-glutamate iminohydrolase | H2O + N-Formimino-L-glutamate <=> NH3 + N-Formyl-L-glutamate | cytosol | 3.5.3.13 | TH3_RS19065 | -
Imidazole acetaldehyde:NAD+ oxidoreductase | H2O + NAD + Imidazole acetaldehyde => NADH + 2 H+ + 4-Imidazoleacetate | cytosol | 1.2.1.3 | adh [TH3_RS12875] and TH3_RS17585 and TH3_RS10895 and TH3_RS10225 and TH3_RS09190 | -

Genes: hisC, hutH, TH3_RS19065, hisG, TH3_RS08685, hisN, hisD, TH3_RS07405, hutG, hisI, TH3_RS20515, hisA, hutI, hisH, hisF, adh, TH3_RS17585, TH3_RS10895, TH3_RS10225, TH3_RS09190, hutU, hisB

Subsystem: Histidine metabolism